Path2Models BMID000000140723: Toluene degradation
Organism: Salmonella dublin (strain CT_02021853)
1 reaction and 1 gene.
The model assigns no subsystems; reactions are grouped by the KEGG pathway of their KEGG reaction, so a group may be only a fragment of its pathway. Arrows are two-way because the pipeline did not curate directions.

- H2O + 3-phenylphenol + NADP(+) <-> H(+) + dioxygen + NADPH + toluene in the intracellular. Toluene,NADPH:oxogen oxidoreductase (3-hydroxylating) (EC 1.14.13.-), encoded by SeD_A0841. KEGG R03562.